One subsystem of reduced_model_S18 (LewisLabUCSD/iCHO3K), a genome-scale metabolic model of an organism or community that the file does not name: 27 reactions and 24 genes.

1. adenosylmethionine decarboxylase, EC 4.1.1.50
   H+ + s-adenosyl-l-methionine => s-adenosylmethioninamine + co2  (cytosol)
   Genes: Amd1 or LOC100769515

2. GAUGE-R10107
   l-argininium(1+) + H+ + NADH + o2 <=> h2o + NAD+ + n-(omega)-hydroxyarginine  (cytosol)

3. L-Ornithine Carboxy-Lyase (Putrescine-Forming)
   H+ + ornithine => co2 + putrescine  (extracellular space)
   Genes: Odc1

4. 5'-methylthioadenosine phosphorylase, EC 2.4.2.28
   phosphate + 5-methylthioadenosine => 5-methylthio-5-deoxy-d-ribose 1-phosphate + adenine  (cytosol)
   Genes: Mtap

5. 5-methylthioribose-1-phosphate isomerase, EC 5.3.1.23
   5-methylthio-5-deoxy-d-ribose 1-phosphate <=> 5-methylthio-5-deoxy-d-ribulose 1-phosphate  (cytosol)
   Genes: Mri1

6. 5-Methylthio-5-deoxy-D-ribulose 1-phosphate dehydratase, EC 4.2.1.109
   5-methylthio-5-deoxy-d-ribulose 1-phosphate => h2o + 2,3-diketo-5-methylthio-1-phosphopentane  (cytosol)
   Genes: Apip

7. Enolase-phosphatase E1, EC 3.1.3.77
   h2o + 2,3-diketo-5-methylthio-1-phosphopentane => H+ + 1,2-dihydroxy-5-(methylthio)pent-1-en-3-one + phosphate  (cytosol)
   Genes: Enoph1

8. 1;2-dihydroxy-3-keto-5-methylthiopentene dioxygenase, EC 1.13.11.54
   o2 + 1,2-dihydroxy-5-(methylthio)pent-1-en-3-one => H+ + 2-keto-4-methylthiobutyrate + formate  (cytosol)
   Genes: Adi1 or LOC100754671

9. 2-keto-4-methylthiobutyrate transamination
   2 H+ + l-glutamine + 2-keto-4-methylthiobutyrate => l-glutamate(1-) + l-methionine  (cytosol)

10. L-Arginine, NADPH:Oxygen Oxidoreductase (Nitric-Oxide-Forming)
   2 l-argininium(1+) + 4 o2 + 3 NADPH => 2 l-citrulline + 4 h2o + 3 NADP+ + 2 nitric oxide  (cytosol)
   Genes: Nos2 or Nos1 or Nos3

11. Spermine oxidase
   h2o + o2 + spermine c10h30n4 => hydrogen peroxide + spermidine + beta-aminopropion aldehyde  (cytosol)
   Genes: Smox

12. 2-dehydro-3-deoxy-phosphogluconate aldolase, mitochondrial, EC 4.1.3.16, 4.1.3.42
   4 hydroxy 2 oxoglutarate c5h4o6 <=> glyoxylate + pyruvate  (mitochondrion)
   Genes: Hoga1

13. L-erythro-4-Hydroxyglutamate:2-oxoglutarate aminotransferase 2, mitochondrial
   oxaloacetate + l erythro 4 hydroxyglutamate c5h8no5 => l-aspartate(1-) + 4 hydroxy 2 oxoglutarate c5h4o6  (mitochondrion)
   Genes: Got2

14. L-erythro-4-Hydroxyglutamate:2-oxoglutarate aminotransferase, mitochondrial, EC 2.6.1.23
   2-oxoglutarate + l erythro 4 hydroxyglutamate c5h8no5 => l-glutamate(1-) + 4 hydroxy 2 oxoglutarate c5h4o6  (mitochondrion)
   Genes: Got2

15. L-Proline, 2-Oxoglutarate:Oxygen Oxidoreductase (4-Hydroxylating)
   o2 + 2-oxoglutarate + l-proline => co2 + trans 4 hydroxy l proline c5h9no3 + succinate  (cytosol)
   Genes: P4ha2 or P4ha1 or P4ha3

16. trans-4-Hydroxy-L-proline:NAD+ 5-oxidoreductase Arginine and proline metabolism EC:1.5.1.2
   NAD+ + trans 4 hydroxy l proline c5h9no3 <=> 2 H+ + NADH + l 1 pyrroline 3 hydroxy 5 carboxylate c5h6no3  (cytosol)
   Genes: Pycr2 or Pycr1

17. trans-4-Hydroxy-L-proline:NADP+ 5-oxidoreductase Arginine and proline metabolism EC:1.5.1.2
   NADP+ + trans 4 hydroxy l proline c5h9no3 <=> 2 H+ + l 1 pyrroline 3 hydroxy 5 carboxylate c5h6no3 + NADPH  (cytosol)
   Genes: Pycr2 or Pycr1

18. L-Proline, 2-Oxoglutarate:Oxygen Oxidoreductase (4-Hydroxylating)
   2-oxoglutarate + o2 + l-proline => co2 + trans 4 hydroxy l proline c5h9no3 + succinate  (mitochondrion)
   Genes: P4ha2 or P4ha1 or P4ha3

19. trans-4-Hydroxy-L-proline:NAD+ 5-oxidoreductase Arginine and proline metabolism EC:1.5.1.2, EC 1.5.1.12
   NAD+ + trans 4 hydroxy l proline c5h9no3 <=> 2 H+ + NADH + l 1 pyrroline 3 hydroxy 5 carboxylate c5h6no3  (mitochondrion)
   Genes: Pycr1 or Pycr2

20. trans-4-Hydroxy-L-proline:NAD+ 5-oxidoreductase Arginine and proline metabolism EC:1.5.1.2, EC 1.5.1.12
   trans 4 hydroxy l proline c5h9no3 + NADP+ <=> 2 H+ + l 1 pyrroline 3 hydroxy 5 carboxylate c5h6no3 + NADPH  (mitochondrion)
   Genes: Pycr1 or Pycr2

21. L-1-Pyrroline-3-hydroxy-5-carboxylate:NADP+ oxidoreductase Arginine and proline metabolism EC:1.5.1.12, EC 1.2.1.88
   2 h2o + l 1 pyrroline 3 hydroxy 5 carboxylate c5h6no3 + NADP+ <=> H+ + l erythro 4 hydroxyglutamate c5h8no5 + NADPH  (mitochondrion)
   Genes: Aldh4a1

22. pyrroline-5-carboxylate reductase, EC 1.5.1.2
   2 H+ + 1-pyrroline-5-carboxylate + NADPH => NADP+ + l-proline  (cytosol)
   Genes: Pycr2 or Pycr3

23. Proline dehydrogenase, EC 1.5.-.-, 1.5.99.8
   l-proline + FAD => H+ + 1-pyrroline-5-carboxylate + FADH2  (cytosol)
   Genes: Prodh2

24. pyrroline-5-carboxylate reductase (m), EC 1.5.1.2
   2 H+ + NADPH + 1-pyrroline-5-carboxylate => l-proline + NADP+  (mitochondrion)
   Genes: Pycr1 or Pycr2

25. proline oxidase (NAD), mitochondrial, EC 1.5.1.2, 1.5.99.8
   l-proline + ubiquinone-10 => H+ + 1-pyrroline-5-carboxylate + ubiquinol-10  (mitochondrion)
   Genes: Prodh or Prodh2

26. pyrroline-5-carboxylate reductase (m), EC 1.5.1.2, 1.5.99.8
   2 H+ + NADH + 1-pyrroline-5-carboxylate => NAD+ + l-proline  (mitochondrion)
   Genes: Pycr1 or Pycr2

27. Proline dehydrogenase (m), EC 1.5.-.-, 1.5.99.8
   l-proline + FAD => H+ + 1-pyrroline-5-carboxylate + FADH2  (mitochondrion)
   Genes: Prodh or Prodh2

Genes: Amd1, LOC100769515, Adi1, LOC100754671, Hoga1, Got2, Enoph1, Odc1, P4ha2, P4ha1, P4ha3, Pycr1, Pycr2, Apip, Mtap, Mri1, Pycr3, Prodh, Prodh2, Nos2, Nos1, Nos3, Aldh4a1, Smox

Subsystem: ARGININE AND PROLINE METABOLISM